AGORA 1.03 Campylobacter hyointestinalis subsp. hyointestinalis LMG 9260: Citric acid cycle
Organism: Campylobacter hyointestinalis subsp. hyointestinalis LMG 9260
19 reactions and 21 genes.

1. Aconitase, EC 4.2.1.3
   Citrate ⇌ Isocitrate  (cytosol)
   Genes: g.240203.CDS.693 and unknown genes

2. aconitase (half-reaction B, Isocitrate hydro-lyase), EC 4.2.1.3
   cis-Aconitate + H2O ⇌ Isocitrate  (cytosol)
   Genes: g.240203.CDS.693

3. aconitase (half-reaction A, Citrate hydro-lyase), EC 4.2.1.3
   Citrate ⇌ cis-Aconitate + H2O  (cytosol)
   Genes: g.240203.CDS.693

4. Oxaloacetate synthase, reversible
   Citrate + CoA + H+ ⇌ Acetyl-CoA + H2O + Oxaloacetate  (cytosol)
   Genes: g.240203.CDS.1002 or (g.240203.CDS.1449 or g.240203.CDS.1566)

5. Malate Dehydrogenase, EC 1.1.1.299, 1.1.1.37
   (S)-malate(2-) + NAD+ ⇌ H+ + NADH + Oxaloacetate  (cytosol)
   Genes: g.240203.CDS.608 or g.240203.CDS.608

6. ITP oxaloacetate carboxy lyase adding ITP phosphoenolpyruvate forming, irreversible
   ITP(3-) + Oxaloacetate → CO2 + IDP(3-) + Phosphoenolpyruvate  (cytosol)
   Genes: g.240203.CDS.308

7. phosphoenolpyruvate carboxykinase
   ATP + Oxaloacetate ⇌ ADP + CO2 + Phosphoenolpyruvate  (cytosol)
   Genes: g.240203.CDS.1617

8. 2-oxoglutarate synthase (rev)
   CO2 + Reduced ferredoxin + Succinyl-CoA ⇌ 2-Oxoglutarate + CoA + Oxidized ferredoxin + H+  (cytosol)
   Genes: g.240203.CDS.71 or g.240203.CDS.310 or g.240203.CDS.92 or g.240203.CDS.768

9. pyruvate carboxylase, EC 6.4.1.1
   ATP + Bicarbonate + pyruvate → ADP + H+ + Oxaloacetate + phosphate  (cytosol)
   Genes: g.240203.CDS.1061 or g.240203.CDS.773

10. succinate dehyrdogenase
   FADH2 + Ubiquinone-8 ⇌ FAD + Ubiquinol-8  (cytosol)
   Genes: (g.240203.CDS.735 or g.240203.CDS.563 or g.240203.CDS.574 or g.240203.CDS.173) and (g.240203.CDS.781 or g.240203.CDS.990)

11. fumarate reductase
   Fumarate + Menaquinol 8 → Menaquinone 8 + Succinate  (cytosol)
   Genes: (g.240203.CDS.563 or g.240203.CDS.574 or g.240203.CDS.173 or g.240203.CDS.735) or ((g.240203.CDS.990 or g.240203.CDS.781) and (g.240203.CDS.735 or g.240203.CDS.563 or g.240203.CDS.173 or g.240203.CDS.574))

12. Malate dehydrogenase (menaquinone 8 as acceptor)
   (S)-malate(2-) + Menaquinone 8 → Menaquinol 8 + Oxaloacetate  (cytosol)
   Genes: g.240203.CDS.617

13. succinate dehydrogenase, EC 1.3.5.1
   FAD + Succinate ⇌ FADH2 + Fumarate  (cytosol)
   Genes: (g.240203.CDS.990 or g.240203.CDS.781) and unknown gene and (g.240203.CDS.173 or g.240203.CDS.574 or g.240203.CDS.563 or g.240203.CDS.735)

14. fumarate reductase, EC 1.3.99.1
   2-Demethylmenaquinol 8 + Fumarate → 2-Demethylmenaquinone 8 + Succinate  (cytosol)
   Genes: (g.240203.CDS.735 or g.240203.CDS.173 or g.240203.CDS.574 or g.240203.CDS.563) or ((g.240203.CDS.990 or g.240203.CDS.781) and (g.240203.CDS.735 or g.240203.CDS.563 or g.240203.CDS.574 or g.240203.CDS.173))

15. succinate dehydrogenase (irreversible)
   Ubiquinone-8 + Succinate → Fumarate + Ubiquinol-8  (cytosol)
   Genes: (g.240203.CDS.735 or g.240203.CDS.563 or g.240203.CDS.173 or g.240203.CDS.574) or ((g.240203.CDS.563 or g.240203.CDS.173 or g.240203.CDS.574 or g.240203.CDS.735) and (g.240203.CDS.781 or g.240203.CDS.990))

16. fumarate reductase
   Fumarate + Ubiquinol-8 → Ubiquinone-8 + Succinate  (cytosol)

17. Fumarase, EC 4.2.1.2
   Fumarate + H2O ⇌ (S)-malate(2-)  (cytosol)
   Genes: g.240203.CDS.568

18. (S)-Malate:FAD oxidoreductase, irreversible
   FAD + (S)-malate(2-) → FADH2 + Oxaloacetate  (cytosol)
   Genes: g.240203.CDS.617

19. Malate dehydrogenase (ubiquinone 8 as acceptor)
   (S)-malate(2-) + Ubiquinone-8 → Oxaloacetate + Ubiquinol-8  (cytosol)
   Genes: g.240203.CDS.617